# Riboflavin metabolism - Mycoplasmoides gallisepticum NC95_13295-2-2P
KEGG pathway mgs00740
Organism: Mycoplasmoides gallisepticum NC95_13295-2-2P (Prokaryotes > Bacteria > Mycoplasmatota > Mycoplasmoides)
Genes are placed on KEGG's reference pathway by orthology. The organism may not use every step.
Class: Metabolism > Metabolism of cofactors and vitamins

Reactions:
5-Amino-6-(5'-phospho-D-ribitylamino)uracil => 5-Amino-6-(1-D-ribitylamino)uracil. 5-Amino-6-(5'-phospho-D-ribitylamino)uracil + H2O <=> 5-Amino-6-(1-D-ribitylamino)uracil + Orthophosphate (R07280, EC 3.1.3.104). Catalysed by 5-amino-6-(5-phospho-D-ribitylamino)uracil phosphatase: HFMG95NCA_4167.
